Cardiolipin Biosynthesis CL(15:0/a-17:0/i-17:0/i-21:0) (SMP0222749)

Organism: Homo sapiens
Category: Metabolite Pathway / Metabolic

Description
Cardiolipin (CL) is an important component of the inner mitochondrial membrane where it constitutes about 20% of the total lipid composition. It is essential for the optimal function of numerous enzymes that are involved in mitochondrial energy metabolism (Wikipedia). Cardiolipin biosynthesis occurs mainly in the mitochondria, but there also exists an alternative synthesis route for CDP-diacylglycerol that takes place in the endoplasmic reticulum. This second route may supplement this pathway. All membrane-localized enzymes are coloured dark green in the image. First, dihydroxyacetone phosphate (or glycerone phosphate) from glycolysis is used by the cytosolic enzyme glycerol-3-phosphate dehydrogenase [NAD(+)] to synthesize sn-glycerol 3-phosphate. Second, the mitochondrial outer membrane enzyme glycerol-3-phosphate acyltransferase esterifies an acyl-group to the sn-1 position of sn-glycerol 3-phosphate to form 1-acyl-sn-glycerol 3-phosphate (lysophosphatidic acid or LPA). Third, the enzyme 1-acyl-sn-glycerol-3-phosphate acyltransferase converts LPA into phosphatidic acid (PA or 1,2-diacyl-sn-glycerol 3-phosphate) by esterifying an acyl-group to the sn-2 position of the glycerol backbone. PA is then transferred to the inner mitochondrial membrane to continue cardiolipin synthesis. Fourth, magnesium-dependent phosphatidate cytidylyltransferase catalyzes the conversion of PA into CDP-diacylglycerol. Fifth, CDP-diacylglycerol--glycerol-3-phosphate 3-phosphatidyltransferase synthesizes phosphatidylglycerophosphate (PGP). Sixth, phosphatidylglycerophosphatase and protein-tyrosine phosphatase dephosphorylates PGP to form phosphatidylglycerol (PG). Last, cardiolipin synthase catalyzes the synthesis of cardiolipin by transferring a phosphatidyl group from a second CDP-diacylglycerol to PG. It requires a divalent metal cation cofactor.

Reactions among these elements
1. Dihydroxyacetone phosphate + NADH => Glycerol 3-phosphate + NAD; catalyst: Glycerol-3-phosphate dehydrogenase [NAD(+)], cytoplasmic (GPD1)
2. CDP-DG(15:0/15:0) + Glycerol 3-phosphate => PGP(15:0/15:0) + Cytidine monophosphate; catalyst: CDP-diacylglycerol--glycerol-3-phosphate 3-phosphatidyltransferase, mitochondrial

Proteins
Glycerol-3-phosphate dehydrogenase [NAD(+)], cytoplasmic (GPD1, P21695); 1-Acyl-sn-glycerol-3-phosphate acyltransferase epsilon (AGPAT5, Q9NUQ2); Phosphatidate cytidylyltransferase 2 (CDS2, O95674); CDP-diacylglycerol--glycerol-3-phosphate 3-phosphatidyltransferase, mitochondrial (PGS1, Q32NB8); Phosphatidylglycerophosphatase and protein-tyrosine phosphatase 1 (PTPMT1, Q8WUK0); Cardiolipin synthase (CRLS1, Q9UJA2); Glycerol-3-phosphate acyltransferase

Genes in the diagram
GPAM

Metabolites
CDP-DG(15:0/15:0); Coenzyme A; Cytidine monophosphate; Cytidine triphosphate; Dihydroxyacetone phosphate; Glycerol 3-phosphate; Hydrogen Ion; LysoPA(15:0/0:0); NAD; NADH; Oleoyl-CoA; PA(15:0/15:0); PG(16:0/16:0); PGP(15:0/15:0); Phosphate; Pyrophosphate; Tetradecanoyl-CoA ; Water

References
PMID 16678169, PMID 21173190, PMID 22409430, PMID 18238778, PMID 16460752, PMID 24549054, PMID 7772607, PMID 14702039, PMID 17974005